Lysine biosynthesis in Teredinibacter turnerae T7901
Subsystem of KBase model GCF_000023025.1, a genome-scale metabolic model of Teredinibacter turnerae T7901. It holds 10 reactions and 7 genes.
The model file names no subsystems; reactions are grouped by the subsystem or pathway that their identifiers have in BiGG, VMH, KEGG or MetaCyc, so a group may be only a fragment of its pathway.

reaction | equation | compartment | EC | gene rule | PMID
rxn01972_c0: N6-Acetyl-LL-2,6-diaminoheptanedioate amidohydrolase | H2O + N-acetyl-LL-2,6-diaminopimelate <-> Acetate + LL-2,6-Diaminopimelate | cytosol | 3.5.1.47 | TERTU_RS17805 | -
rxn01974_c0: LL-2,6-Diaminoheptanedioate 2-epimerase | LL-2,6-Diaminopimelate <-> meso-2,6-Diaminopimelate | cytosol | 5.1.1.7 | TERTU_RS18530 | -
rxn02011_c0: UDP-N-acetylmuramoyl-L-alanyl-D-glutamate:(L)-meso-2,6-diaminoheptanedioate gamma-ligase (ADP-forming) | ATP + meso-2,6-Diaminopimelate + UDP-N-acetylmuramoyl-L-alanyl-D-glutamate -> ADP + Phosphate + H+ + UDP-N-acetylmuramoyl-L-alanyl-D-gamma-glutamyl-meso-2-6-diaminopimelate | cytosol | 6.3.2.13 | TERTU_RS13530 | -
rxn03164_c0: UDP-N-acetylmuramoyl-L-alanyl-D-glutamyl-meso-2,6-diaminoheptanedioate:D-alanyl-D-alanine ligase(ADP-forming) | ATP + Ala-Ala + UDP-N-acetylmuramoyl-L-alanyl-D-gamma-glutamyl-meso-2-6-diaminopimelate -> ADP + Phosphate + H+ + UDP-N-acetylmuramoyl-L-alanyl-D-glutamyl-6-carboxy-L-lysyl-D-alanyl- D-alanine | cytosol | 6.3.2.10, 6.3.2.15 | - | -
rxn00313_c0: meso-2,6-diaminoheptanedioate carboxy-lyase (L-lysine-forming) | H+ + meso-2,6-Diaminopimelate -> CO2 + L-Lysine | cytosol | 4.1.1.20 | TERTU_RS18525 | -
rxn01973_c0: N-Succinyl-LL-2,6-diaminoheptanedioate amidohydrolase | H2O + N-Succinyl-L-2,6-diaminopimelate <-> Succinate + LL-2,6-Diaminopimelate | cytosol | 3.5.1.18 | TERTU_RS04400 | -
rxn03012_c0: rxn03012 | L-2-Amino-6-oxopimelate -> H2O + H+ + tetrahydrodipicolinate | cytosol | 3.5.99.- | - | -
rxn03031_c0: Succinyl-CoA:2,3,4,5-tetrahydropyridine-2,6-dicarboxylate N-succinyltransferase | CoA + N-Succinyl-L-2-amino-6-oxopimelate -> H2O + Succinyl-CoA + tetrahydrodipicolinate | cytosol | 2.3.1.117 | TERTU_RS04405 | -
rxn00202_c0: acetyl-CoA:2-oxoglutarate C-acetyltransferase (thioester-hydrolysing, carboxymethyl forming) | H2O + Acetyl-CoA + 2-Oxoglutarate -> CoA + H+ + Homocitrate | cytosol | 2.3.3.14, 4.1.3.21 | TERTU_RS07045 | -
rxn02929_c0: 2,3,4,5-Tetrahydrodipicolinate:NADP+ oxidoreductase | NADPH + H+ + Dihydrodipicolinate -> NADP + tetrahydrodipicolinate | cytosol | 1.3.1.26 | - | -